Pathway: Streptomycin biosynthesis - Alteromonas sp. BL110
KEGG pathway alta00521
Organism: Alteromonas sp. BL110 (Prokaryotes > Bacteria > other Gammaproteobacteria > Alteromonas)
Genes are placed on KEGG's reference pathway by orthology. The organism may not use every step.
Only part of this genome's gene assignments is listed here.
Class: Metabolism > Biosynthesis of other secondary metabolites

## dTDP-L-Rha biosynthesis, Glc-1P => dTDP-L-Rha (module M00793, complete in this genome)
Step 1: D-Glucose 1-phosphate => dTDP-glucose. Reaction R02328.
Step 2: dTDP-glucose => dTDP-4-oxo-6-deoxy-D-glucose. dTDP-glucose <=> dTDP-4-oxo-6-deoxy-D-glucose + H2O (R06513, EC 4.2.1.46). Catalysed by dTDP-glucose 4,6-dehydratase: rfbB (D1814_10175).
Step 3: dTDP-4-oxo-6-deoxy-D-glucose => dTDP-4-dehydro-beta-L-rhamnose. Reaction R06514.
Step 4: dTDP-4-dehydro-beta-L-rhamnose => dTDP-L-rhamnose. dTDP-L-rhamnose + NADP+ <=> dTDP-4-dehydro-beta-L-rhamnose + NADPH + H+ (R02777, EC 1.1.1.133). Catalysed by dTDP-4-dehydrorhamnose reductase: rfbD (D1814_10170).

## Modules complete in this genome
  dTDP-L-Rha biosynthesis, Glc-1P => dTDP-L-Rha (M00793)
